Central Metabolism in an organism or community that the file does not name
Subsystem of SRR9206512.asm1 (Gibbons-Lab/2021_microbiome_course_data), a genome-scale metabolic model of an organism or community that the file does not name. It holds 7 reactions and 8 genes.
The model file names no subsystems; reactions are grouped by the subsystem or pathway that their identifiers have in BiGG, VMH, KEGG or MetaCyc, so a group may be only a fragment of its pathway.

reaction | equation | compartment | EC | gene rule | PMID
13PPDH: 1,3-propanediol dehydrogenase | 3-Hydroxypropanal + H+ + NADH <-> 1,3-Propanediol + NAD+ | cytosol | 1.1.1.202 | k141_130_31 | -
IBTMr: Isobutyryl-CoA mutase | Butanoyl-CoA <-> Isobutyryl-CoA | cytosol | 5.4.99.13 | k141_118_31 | -
INS2D: Inositol 2-dehydrogenase | Myo-Inositol + NAD+ -> 2-Inosose + H+ + NADH | cytosol | 1.1.1.18 | k141_194_262 | -
OCOAT1: 3-oxoacid CoA-transferase (Succinyl-CoA: acetoacetate) | Acetoacetate + Succinyl-CoA <-> Acetoacetyl-CoA + Succinate | cytosol | 2.8.3.5 | k141_177_78 | -
FRD2rpp: Fumarate reductase / succinate dehydrogenase (irreversible) (periplasmic, membrane potential dissipating) | 2 H+ [periplasm] + Menaquinone 8 [cytosol] + Succinate [cytosol] -> Fumarate [cytosol] + 2 H+ [cytosol] + Menaquinol 8 [cytosol] | several | - | k141_143_67 and k141_143_68 and k141_143_69 | -
PPDK: Pyruvate,phosphate dikinase. | ATP + Phosphate + Pyruvate -> AMP + H+ + Phosphoenolpyruvate + Diphosphate | cytosol | 2.7.9.1 | k141_199_17 | -
VACOAI: Vinylacetyl-CoA Delta-isomerase | Vinylacetyl-CoA <-> Crotonoyl-CoA | cytosol | 5.3.3.3 | - | -